Lysine metabolism in Clostridioides difficile QCD 66c26
Subsystem of AGORA2 Clostridioides difficile QCD 66c26, a genome-scale metabolic model of Clostridioides difficile QCD 66c26, version 2.01. It holds 13 reactions and 23 genes.

1. Lysine biosynthesis AAA pathway 2/AcetylCoA to Lysine (ACCOALYS2)
   N2-Acetyl-L-aminoadipyl-delta-phosphate + NADPH -> N2-Acetyl-L-aminoadipate semialdehyde + NADP+ + phosphate  (cytosol)
   Genes: QAC_RS0216300 or KNZ77_RS16025
   MetaNetX MNXR22677

2. N2-(D-1-carboxylethyl)-L-lysine:NADP+ oxidoreductase (L-lysine-forming) (CELYSOR)
   H2O + Lysopine + NADP+ <-> H+ + L-lysine + NADPH + Pyruvate  (cytosol)
   Genes: WP_009889333.1 or QAC_RS0216605 or WP_009891755.1 or QAC_RS0207365

3. Lysine 2,3-aminomutase (EC 5.4.3.2) (LYSAM)
   L-lysine <-> (3S)-3,6-Diaminohexanoate  (cytosol)
   Genes: QAC_RS0211375
   MetaNetX MNXR3345

4. lysine decarboxylase (LYSDC), EC 4.1.1.18
   H+ + L-lysine -> 1,5-Diaminopentane + CO2  (cytosol)
   Genes: WP_009892114.1 or KNZ77_RS04770 or QAC_RS0204625
   MetaNetX MNXR3346

5. 4-hydroxy-tetrahydrodipicolinate synthase (4HTHDS)
   L-Aspartate 4-semialdehyde + Pyruvate <-> 4-hydroxy-tetrahydrodipicolinate + H2O + H+  (cytosol)
   Genes: 455631.3.1350.peg or 455631.3.1352.peg

6. 4-hydroxy-tetrahydrodipicolinate reductase (4HTHDR)
   4-hydroxy-tetrahydrodipicolinate + H+ + NADH <-> H2O + NAD+ + 2,3,4,5-Tetrahydrodipicolinate  (cytosol)
   Genes: 455631.3.1353.peg or 455631.3.1356.peg

7. L,L-diaminopimelate aminotransferase (irreversible) (26DAPLLATi)
   L-glutamate + H2O + H+ + 2,3,4,5-Tetrahydrodipicolinate -> LL-2,6-Diaminoheptanedioate + 2-Oxoglutarate  (cytosol)
   Genes: 455631.3.1354.peg

8. diaminopimelate epimerase (DAPE), EC 5.1.1.7
   LL-2,6-Diaminoheptanedioate <-> meso-2,6-Diaminoheptanedioate  (cytosol)
   Genes: WP_009890798.1 or WP_009891342.1 or QAC_RS0213075
   MetaNetX MNXR1432

9. Acetyl-L,L-diaminopimelate aminotransferase (ACEDIPIT), EC 2.6.1.-
   2-Oxoglutarate + N6-Acetyl-LL-2,6-diaminoheptanedioate <-> N Acetyl L 2 amino 6 oxopimelate + L-glutamate  (cytosol)
   Genes: 455631.3.1348.peg
   MetaNetX MNXR36038

10. homocitrate synthase (HCITS), EC 2.3.3.14
   Acetyl-CoA + 2-Oxoglutarate + H2O -> CoA + H+ + Homocitrate  (cytosol)
   Genes: QAC_RS0204330 or WP_004453634.1
   MetaNetX MNXR2925

11. 2,3,4,5-Tetrahydrodipicolinate:NAD+ oxidoreductase (THDPOR)
   NAD+ + 2,3,4,5-Tetrahydrodipicolinate <-> 2,3-Dihydrodipicolinate + H+ + NADH  (cytosol)
   Genes: WP_009888271.1

12. dihydrodipicolinate reductase (NADPH) (DHDPRy), EC 1.3.1.26
   2,3-Dihydrodipicolinate + H+ + NADPH -> NADP+ + 2,3,4,5-Tetrahydrodipicolinate  (cytosol)
   Genes: WP_009888271.1
   MetaNetX MNXR1556

13. N-acetyl-L,L-diaminopimelate deacetylase irreversible (DAPDAi)
   H2O + N6-Acetyl-LL-2,6-diaminoheptanedioate -> LL-2,6-Diaminoheptanedioate + Acetate  (cytosol)
   Genes: 455631.3.710_17.peg